Model Exported from COBRA Toolbox (emilpaulitz/PCM): MetaCyc:2-carboxy-1,4-naphthoquinol biosynthesis
Organism: an organism or community that the file does not name
7 reactions and 1 gene.

- 2 H+, proton + Chorismate <-> Isochorismate in the chloroplast. chorismate hydroxymutase (EC 5.4.4.2), no gene assigned.
- alpha-Ketoglutarate, 2-Oxoglutarate + 2 H+, proton + Isochorismate -> CO2, carbon dioxide + 2-Succinyl-5-enolpyruvyl-6-hydroxy-3-cyclohexene-1-carboxylate in the chloroplast. 2-succinyl-5-enolpyruvyl-6-hydroxy-3-cyclohexene-1-carboxylate synthase (EC 2.2.1.9), no gene assigned. Imported from aragem model, gpr from Uniprot
- 2-Succinyl-5-enolpyruvyl-6-hydroxy-3-cyclohexene-1-carboxylate -> Pyruvate + H+, proton + (1R,6R)-6-Hydroxy-2-succinylcyclohexa-2,4-diene-1-carboxylate in the chloroplast. 2-succinyl-6-hydroxy-2,4-cyclohexadiene-1-carboxylate synthase (EC 4.2.99.20), no gene assigned. Imported from aragem model, gpr from Uniprot
- Adenosine 5-triphosphate + Coenzyme A + 3 H+, proton + 2-Succinylbenzoate -> Diphosphate, Pyrophosphate + Adenosine 5-monophosphate + 2-Succinylbenzoyl-CoA in the chloroplast. O-succinylbenzoate:CoA ligase (AMP-forming) (EC 6.2.1.26), no gene assigned. Imported from aragem model, gpr from Uniprot
- 2-Succinylbenzoyl-CoA -> H2O, water + 1,4-Dihydroxy-2-naphthoyl-CoA in the chloroplast. 4-(2-carboxyphenyl)-4-oxobutanoyl-CoA dehydratase (cyclizing) (EC 4.1.3.36), encoded by lcl_NW_015914148.1_prot_XP_016464182.1_57244. Evidence and GPR from Uniprot or BRENDA
- H2O, water + 1,4-Dihydroxy-2-naphthoyl-CoA <-> Coenzyme A + 4 H+, proton + 1,4-Dihydroxy-2-naphthoate in the chloroplast. 1,4-dihydroxy-2-naphthoyl-CoA hydrolase (EC 3.1.2.28), encoded by unknown gene.
- (1R,6R)-6-Hydroxy-2-succinylcyclohexa-2,4-diene-1-carboxylate -> H2O, water + 2-Succinylbenzoate in the chloroplast. (1R,6R)-6-hydroxy-2-succinylcyclohexa-2,4-diene-1-carboxylate hydrolyase (2-succinylbenzoate-forming) (EC 4.2.1.113), no gene assigned. Imported from aragem model, gpr from Uniprot